One subsystem of AGORA2 Escherichia coli KTE216, a genome-scale metabolic model of Escherichia coli KTE216, version 2.01: 22 reactions and 45 genes.

1. 2-Hydroxy-3-oxoadipate glyoxylate-lyase (carboxylating)
   2-Hydroxy-3-oxoadipate + CO2 <=> 2-Oxoglutarate + glyoxylate + H+  (cytosol)
   Genes: A177_RS05360

2. glyoxalate carboligase, EC 4.1.1.47
   2 glyoxylate + H+ => 2-Hydroxy-3-oxopropanoate + CO2  (cytosol)
   Genes: A177_RS15085 or WP_001295838.1
   MetaNetX MNXR2736

3. hydroxypyruvate isomerase, EC 5.3.1.22
   3-hydroxypyruvate <=> 2-Hydroxy-3-oxopropanoate  (cytosol)
   Genes: A177_RS15080 or WP_000943566.1 or A177_RS03195
   MetaNetX MNXR3014

4. tartronate semialdehyde reductase irreversible
   2-Hydroxy-3-oxopropanoate + H+ + NADH => D-glycerate + NAD+  (cytosol)
   Genes: (A177_RS27780 or WP_001350452.1 or A177_RS00715 or WP_001545836.1 or A177_RS15075 or WP_001545837.1) or (A177_RS15075 or WP_001545837.1 or WP_001545836.1 or WP_001350452.1 or A177_RS00715 or A177_RS27780)

5. Glycerate Kinase, EC 2.7.1.165, 2.7.1.31
   ATP + D-glycerate => D-Glycerate 2-phosphate + ADP + H+  (cytosol)
   Genes: A177_RS04480 or A177_RS09090 or WP_001296097.1
   KEGG R08572; MetaNetX MNXR100329

6. tartronate semialdehyde reductase, NADP, EC 1.1.1.60
   2-Hydroxy-3-oxopropanoate + H+ + NADPH <=> D-glycerate + NADP+  (cytosol)
   Genes: (WP_001350452.1 or A177_RS00715 or A177_RS27780 or WP_001545836.1 or A177_RS15075 or WP_001545837.1) or (WP_001350452.1 or A177_RS27780 or A177_RS00715 or WP_001545837.1 or A177_RS15075 or WP_001545836.1)
   MetaNetX MNXR6034

7. Glyoxylate Oxidase
   glyoxylate + H2O + NAD+ => 2 H+ + NADH + oxalate(2-)  (cytosol)
   Genes: WP_001075677.1 or WP_000153502.1 or WP_000115931.1 or WP_000183978.1
   MetaNetX MNXR100304

8. Glyoxylate:NADP+ oxidoreductase (CoA-oxalylating)
   CoA + glyoxylate + NADP+ <=> NADPH + oxalyl-CoA  (cytosol)
   Genes: WP_071550312.1

9. Glyoxylate synthase, reversible, EC 2.3.3.9
   CoA + H+ + L-malate <=> Acetyl-CoA + glyoxylate + H2O  (cytosol)
   Genes: 1181762.3.3810_45.peg or 1181762.3.4912_44.peg
   MetaNetX MNXR3388

10. Formate Dehydrogenase, EC 1.2.1.2
   Formate + NAD+ => CO2 + NADH  (cytosol)
   Genes: A177_RS09610 or (A177_RS09625 or A177_RS09620) or A177_RS09615 or A177_RS09530 or (A177_RS21200 or A177_RS21205) or A177_RS21215 or A177_RS21210 or A177_RS21195
   Rhea 15988; KEGG R00519; MetaNetX MNXR99475

11. Formamide hydro-lyase
   Formamide <=> hydrogen cyanide + H2O  (cytosol)
   Genes: WP_012896752.1 or A177_RS14155

12. Glycolaldehyde dehydrogenase, EC 1.2.1.21
   glycolaldehyde + H2O + NAD+ <=> glycolate + 2 H+ + NADH  (cytosol)
   Genes: A177_RS09830
   MetaNetX MNXR2565

13. Glycolate oxidase, EC 1.1.3.15
   glycolate + O2 => glyoxylate + Hydrogen peroxide  (cytosol)
   Genes: A177_RS01490 and unknown gene
   Rhea 25314; KEGG R00475; MetaNetX MNXR100338

14. Glycolate oxidase, EC 1.1.3.15
   glycolate + Ubiquinone-8 => glyoxylate + Ubiquinol-8  (cytosol)
   Genes: A177_RS01490 and A177_RS01500 and A177_RS01495
   MetaNetX MNXR55600

15. Glycolate oxidase, EC 1.1.3.15
   glycolate + Menaquinone 8 => glyoxylate + Menaquinol 8  (cytosol)
   Genes: A177_RS01490 and A177_RS01500 and A177_RS01495
   MetaNetX MNXR69173

16. Glycolate oxidase, EC 1.1.3.15
   2-Demethylmenaquinone 8 + glycolate => 2-Demethylmenaquinol 8 + glyoxylate  (cytosol)
   Genes: A177_RS01495 and A177_RS01500 and A177_RS01490
   MetaNetX MNXR69174

17. lacaldehyde reductase (S-propane-1,2-diol forming), EC 1.1.1.77
   H+ + (S)-lactaldehyde + NADH <=> (S)-propane-1,2-diol + NAD+  (cytosol)
   Genes: (WP_001546089.1 or A177_RS02905) or (A177_RS02905 or WP_001546089.1)
   Rhea 15936; KEGG R02258; MetaNetX MNXR95714

18. Phosphoglycolate Phosphatase, EC 3.1.3.18
   2-phosphonatoglycolate(3-) + H2O => glycolate + phosphate  (cytosol)
   Genes: A177_RS23905 or WP_001031711.1
   MetaNetX MNXR4193

19. (R,R)-tartrate carboxy-lyase (D-glycerate-forming), irreversible
   H+ + L-tartrate => CO2 + D-glycerate  (cytosol)
   Genes: A177_RS0126115 and A177_RS0126115

20. L(+)-tartrate dehydratase, EC 4.2.1.32
   L-tartrate => H2O + Oxaloacetate  (cytosol)
   Genes: A177_RS00990 or A177_RS00995
   MetaNetX MNXR8544

21. tartrate dehydrogenase, EC 1.1.1.93
   NAD+ + L-tartrate <=> H+ + NADH + Oxaloglycolate  (cytosol)
   Genes: (A177_RS0126115 and A177_RS0126115) or A177_RS0126115
   MetaNetX MNXR93883

22. meso-Tartaric acid:NAD+ oxidoreductase, EC 1.1.1.93
   NAD+ + meso-Tartrate <=> H+ + NADH + Oxaloglycolate  (cytosol)
   Genes: (A177_RS0126115 and A177_RS0126115) or A177_RS0126115
   MetaNetX MNXR7120

Genes: A177_RS05360, A177_RS09610, A177_RS09625, A177_RS09620, A177_RS09615, A177_RS09530, A177_RS21200, A177_RS21205, A177_RS21215, A177_RS21210, A177_RS21195, WP_012896752.1, A177_RS14155, A177_RS09830, A177_RS15085, WP_001295838.1, WP_001075677.1, WP_000153502.1, WP_000115931.1, WP_000183978.1, WP_071550312.1, 1181762.3.3810_45.peg, 1181762.3.4912_44.peg, A177_RS04480, A177_RS09090, WP_001296097.1, A177_RS01490, A177_RS01500, A177_RS01495, A177_RS15080, WP_000943566.1, A177_RS03195, WP_001546089.1, A177_RS02905, A177_RS23905, WP_001031711.1, A177_RS0126115, A177_RS00990, A177_RS00995, A177_RS27780, WP_001350452.1, A177_RS00715, WP_001545836.1, A177_RS15075, WP_001545837.1

Subsystem: Glyoxylate and dicarboxylate metabolism